Butanoate metabolism in Methylococcus capsulatus (strain ATCC 33009 / NCIMB 11132 / Bath)
Subsystem of Path2Models BMID000000141026, a genome-scale metabolic model of Methylococcus capsulatus (strain ATCC 33009 / NCIMB 11132 / Bath). It holds 7 reactions and 13 genes.
The model assigns no subsystems; reactions are grouped by the KEGG pathway of their KEGG reaction, so a group may be only a fragment of its pathway. Arrows are two-way because the pipeline did not curate directions.

1. Succinate-semialdehyde:NAD+ oxidoreductase, EC 1.2.1.16, 1.2.1.24
   2 H(+) + NADH(2-) + succinate(2-) <=> 4-oxobutanoate + H2O + NAD(+)  (intracellular)
   Genes: MCA_RS08650

2. Succinate-semialdehyde:NADP+ oxidoreductase, EC 1.2.1.16, 1.2.1.79
   2 H(+) + succinate(2-) + NADPH <=> 4-oxobutanoate + H2O + NADP(+)  (intracellular)
   Genes: MCA_RS08650

3. Succinate:ubiquinone oxidoreductase, EC 1.3.5.1
   succinate(2-) + Ubiquinone <=> Ubiquinol + fumarate(2-)  (intracellular)
   Genes: MCA_RS07600 or sdhC or sdhD or sdhA

4. pyruvate:pyruvate acetaldehydetransferase (decarboxylating), EC 2.2.1.6, 4.1.3.18
   H(+) + 2 pyruvate <=> CO(2) + 2-acetyllactate  (intracellular)
   Genes: alsS or MCA_RS11115 or ilvN

5. 2-Acetolactate carboxy-lyase, EC 4.1.1.5
   H(+) + 2-acetyllactate <=> CO(2) + (R)-acetoin  (intracellular)
   Genes: budA

6. pyruvate:ferredoxin 2-oxidoreductase (CoA-acetylating), EC 1.2.7.-, 1.2.7.1
   H(+) + CO(2) + reduced ferredoxin + acetyl-CoA(4-) <=> CoA + oxidized ferredoxin + pyruvate  (intracellular)
   Genes: aceE or aceF or lpdA or nifJ

7. Acetyl-CoA:formate C-acetyltransferase, EC 1.97.1.4, 2.3.1.54
   CoA + pyruvate <=> acetyl-CoA(4-) + formate  (intracellular)
   Genes: aceE or aceF or lpdA

Genes: MCA_RS08650, alsS, MCA_RS11115, ilvN, budA, aceE, aceF, lpdA, nifJ, MCA_RS07600, sdhC, sdhD, sdhA